One subsystem of Lactobacillus fermentum strain DSM 20055 (Tjmoutinho/Lactobacillus), a genome-scale metabolic model of Limosilactobacillus fermentum: 18 reactions and 5 genes.
The model file names no subsystems; reactions are grouped by the subsystem or pathway that their identifiers have in BiGG, VMH, KEGG or MetaCyc, so a group may be only a fragment of its pathway.

- NADH + 2 H+ + (2E)-Dodecenoyl-[acp] → NAD + Dodecanoyl-ACP in the cytosol. Dodecanoyl-[acyl-carrier protein]:malonyl-CoA C-acyltransferase(decarboxylating, oxoacyl- and enoyl-reducing) (EC 1.3.1.9, 2.3.1.86), encoded by 1613__SBML_DOT(SBML_DOT__peg_._47.
- Dodecanoyl-ACP + Malonyl-acyl-carrierprotein- → CO2 + 3-oxotetradecanoyl-acp + ACP in the cytosol. dodecanoyl-[acyl-carrier-protein]:malonyl-[acyl-carrier-protein] C-acyltransferase (decarboxylating) (EC 2.3.1.179, 2.3.1.180, 2.3.1.41), encoded by 1613__SBML_DOT(SBML_DOT__peg_._53 and 1613__SBML_DOT(SBML_DOT__peg_._57.
- CoA + H+ + hexadecanoyl-acp ⇌ Palmitoyl-CoA + ACP in the cytosol. [Acyl-carrier-protein] acetyltransferase, encoded by 1613__SBML_DOT(SBML_DOT__peg_._55.
- H+ + Malonyl-CoA + ACP ⇌ CoA + Malonyl-acyl-carrierprotein- in the cytosol. Malonyl-CoA:[acyl-carrier-protein] S-malonyltransferase (EC 2.3.1.39, 2.3.1.85, 2.3.1.86), encoded by 1613__SBML_DOT(SBML_DOT__peg_._55.
- Butyryl-ACP + Malonyl-acyl-carrierprotein- → CO2 + 3-Oxohexanoyl-[acp] + ACP in the cytosol. butyryl-[acyl-carrier protein]:malonyl-[acyl-carrier-protein] C-acyltransferase (decarboxylating) (EC 2.3.1.179, 2.3.1.180, 2.3.1.41), encoded by 1613__SBML_DOT(SBML_DOT__peg_._53 and 1613__SBML_DOT(SBML_DOT__peg_._57.
- Acetyl-CoA + ACP ⇌ CoA + Acetyl-ACP in the cytosol. acetyl-CoA:[acyl-carrier-protein] S-acetyltransferase (EC 2.3.1.179, 2.3.1.180, 2.3.1.38), encoded by 1613__SBML_DOT(SBML_DOT__peg_._53 and 1613__SBML_DOT(SBML_DOT__peg_._57.
- Malonyl-acyl-carrierprotein- + Acetyl-ACP → CO2 + Acetoacetyl-ACP + ACP in the cytosol. Acyl-[acyl-carrier-protein]:malonyl-[acyl-carrier-protein] C-acyltransferase (decarboxylating) (EC 2.3.1.179, 2.3.1.180, 2.3.1.41), encoded by 1613__SBML_DOT(SBML_DOT__peg_._53 and 1613__SBML_DOT(SBML_DOT__peg_._57.
- H+ + Hexanoyl-ACP + Malonyl-acyl-carrierprotein- → CO2 + 3-oxooctanoyl-acp + ACP in the cytosol. hexanoyl-[acyl-carrier protein]:malonyl-[acyl-carrier-protein] C-acyltransferase (decarboxylating) (EC 2.3.1.179, 2.3.1.180, 2.3.1.41), encoded by 1613__SBML_DOT(SBML_DOT__peg_._53 and 1613__SBML_DOT(SBML_DOT__peg_._57.
- Decanoyl-ACP + Malonyl-acyl-carrierprotein- → CO2 + 3-oxododecanoyl-acp + ACP in the cytosol. Decanoyl-[acyl-carrier protein]:malonyl-[acyl-carrier-protein] C-acyltransferase (decarboxylating) (EC 2.3.1.179, 2.3.1.180, 2.3.1.41), encoded by 1613__SBML_DOT(SBML_DOT__peg_._53 and 1613__SBML_DOT(SBML_DOT__peg_._57.
- Myristoyl-ACP + Malonyl-acyl-carrierprotein- → CO2 + 3-oxohexadecanoyl-acp + ACP in the cytosol. Tetradecanoyl-[acyl-carrier protein]:malonyl-[acyl-carrier-protein] C-acyltransferase (decarboxylating) (EC 2.3.1.179, 2.3.1.180, 2.3.1.41), encoded by 1613__SBML_DOT(SBML_DOT__peg_._53 and 1613__SBML_DOT(SBML_DOT__peg_._57.
- Octanoyl-ACP + Malonyl-acyl-carrierprotein- → CO2 + 3-oxodecanoyl-acp + ACP in the cytosol. Octanoyl-[acyl-carrier protein]:malonyl-[acyl-carrier-protein] C-acyltransferase (decarboxylating) (EC 2.3.1.179, 2.3.1.180, 2.3.1.41), encoded by 1613__SBML_DOT(SBML_DOT__peg_._53 and 1613__SBML_DOT(SBML_DOT__peg_._57.
- NADH + 2 H+ + (2E)-Decenoyl-[acp] → NAD + Decanoyl-ACP in the cytosol. Decanoyl-[acyl-carrier protein]:malonyl-CoA C-acyltransferase(decarboxylating, oxoacyl- and enoyl-reducing) (EC 1.3.1.9, 2.3.1.86), encoded by 1613__SBML_DOT(SBML_DOT__peg_._47.
- NADH + 2 H+ + But-2-enoyl-[acyl-carrier protein] → NAD + Butyryl-ACP in the cytosol. Butyryl-[acyl-carrier protein]:malonyl-CoA C-acyltransferase(decarboxylating, oxoacyl- and enoyl-reducing) (EC 1.3.1.9, 2.3.1.86), encoded by 1613__SBML_DOT(SBML_DOT__peg_._47.
- NADH + H+ + (2E)-Octadecenoyl-[acp] ⇌ NAD + Stearoyl-[acyl-carrier protein] in the cytosol. rxn07579 (EC 1.3.1.-, 1.3.1.9), encoded by 1613__SBML_DOT(SBML_DOT__peg_._47.
- NADH + H+ + (2E)-Octenoyl-[acp] → NAD + Octanoyl-ACP in the cytosol. Octanoyl-[acyl-carrier protein]:malonyl-CoA C-acyltransferase(decarboxylating, oxoacyl- and enoyl-reducing) (EC 1.3.1.9, 2.3.1.86), encoded by 1613__SBML_DOT(SBML_DOT__peg_._47.
- NADH + H+ + (2E)-Hexadecenoyl-[acp] → NAD + hexadecanoyl-acp in the cytosol. Hexadecanoyl-[acyl-carrier protein]:malonyl-CoA C-acyltransferase(decarboxylating, oxoacyl- and enoyl-reducing) (EC 1.3.1.9, 2.3.1.86), encoded by 1613__SBML_DOT(SBML_DOT__peg_._47.
- NADH + 2 H+ + (2E)-Tetradecenoyl-[acp] → NAD + Myristoyl-ACP in the cytosol. Tetradecanoyl-[acyl-carrier protein]:malonyl-CoA C-acyltransferase(decarboxylating, oxoacyl- and enoyl-reducing) (EC 1.3.1.9, 2.3.1.86), encoded by 1613__SBML_DOT(SBML_DOT__peg_._47.
- NADH + H+ + (2E)-Hexenoyl-[acp] → NAD + Hexanoyl-ACP in the cytosol. Hexanoyl-[acyl-carrier protein]:malonyl-CoA C-acyltransferase(decarboxylating, oxoacyl- and enoyl-reducing) (EC 1.3.1.9, 2.3.1.86), encoded by 1613__SBML_DOT(SBML_DOT__peg_._47.

Genes: 1613__SBML_DOT, SBML_DOT__peg_._53, SBML_DOT__peg_._57, SBML_DOT__peg_._47, SBML_DOT__peg_._55

Subsystem: Fatty acid biosynthesis